A KEGG organism pathway
Organism: Tessaracoccus flavus (Prokaryotes > Bacteria > Actinomycetota > Tessaracoccus) (part 3 of 6)
Derived from the reference map by orthology, which does not show that the pathway is active here.

Reaction sequence 41
6) Orotidine 5'-phosphate <=> UMP. Orotidine 5'-phosphate <=> UMP + CO2 (R00965, EC 4.1.1.23). Catalysed by orotidine-5'-phosphate decarboxylase: RPIT_06170.

Reaction sequence 42
1) Chorismate <=> Anthranilate. Chorismate + Ammonia <=> Anthranilate + Pyruvate + H2O (R00985, EC 4.1.3.27). Catalysed by anthranilate synthase component I: RPIT_06455. Alternatively: Chorismate + L-Glutamine <=> Anthranilate + Pyruvate + L-Glutamate (R00986, EC 4.1.3.27). Catalysed by anthranilate synthase component I: RPIT_06455.
2) Anthranilate <=> N-(5-Phospho-D-ribosyl)anthranilate. N-(5-Phospho-D-ribosyl)anthranilate + Diphosphate <=> Anthranilate + 5-Phospho-alpha-D-ribose 1-diphosphate (R01073, EC 2.4.2.18). Catalysed by anthranilate phosphoribosyltransferase: RPIT_03735.
3) N-(5-Phospho-D-ribosyl)anthranilate <=> 1-(2-Carboxyphenylamino)-1-deoxy-D-ribulose 5-phosphate (R03509, EC 5.3.1.24). Catalysed by phosphoribosyl isomerase A: RPIT_06360.
4) 1-(2-Carboxyphenylamino)-1-deoxy-D-ribulose 5-phosphate <=> Indoleglycerol phosphate. 1-(2-Carboxyphenylamino)-1-deoxy-D-ribulose 5-phosphate <=> Indoleglycerol phosphate + CO2 + H2O (R03508, EC 4.1.1.48). Catalysed by indole-3-glycerol phosphate synthase: RPIT_06440.
5) Indoleglycerol phosphate <=> L-Tryptophan. L-Serine + Indoleglycerol phosphate <=> L-Tryptophan + D-Glyceraldehyde 3-phosphate + H2O (R02722, EC 4.2.1.20). Catalysed by tryptophan synthase alpha chain: RPIT_06430, RPIT_13295; tryptophan synthase beta chain: RPIT_06435, RPIT_08490.

Reaction sequence 43 (genes listed for only part of it)
1) Chorismate <=> Isochorismate (R01717, EC 5.4.4.2). Catalysed by menaquinone-specific isochorismate synthase: RPIT_02620.
2) Isochorismate <=> 2-Succinyl-5-enolpyruvyl-6-hydroxy-3-cyclohexene-1-carboxylate. Isochorismate + 2-Oxoglutarate <=> 2-Succinyl-5-enolpyruvyl-6-hydroxy-3-cyclohexene-1-carboxylate + CO2 (R08165, EC 2.2.1.9). Catalysed by 2-succinyl-5-enolpyruvyl-6-hydroxy-3-cyclohexene-1-carboxylate synthase: RPIT_02585.
3) 2-Succinyl-5-enolpyruvyl-6-hydroxy-3-cyclohexene-1-carboxylate <=> (1R,6R)-6-Hydroxy-2-succinylcyclohexa-2,4-diene-1-carboxylate. Reaction R08166. No gene is listed for this step.
4) (1R,6R)-6-Hydroxy-2-succinylcyclohexa-2,4-diene-1-carboxylate <=> 2-Succinylbenzoate. 2-Succinylbenzoate + H2O <=> (1R,6R)-6-Hydroxy-2-succinylcyclohexa-2,4-diene-1-carboxylate (R04031, EC 4.2.1.113). Catalysed by o-succinylbenzoate synthase: RPIT_02580.
5) 2-Succinylbenzoate <=> 2-Succinylbenzoyl-CoA. Reaction R04030. No gene is listed for this step.
6) 2-Succinylbenzoyl-CoA <=> 1,4-Dihydroxy-2-naphthoyl-CoA. 2-Succinylbenzoyl-CoA <=> 1,4-Dihydroxy-2-naphthoyl-CoA + H2O (R07263, EC 4.1.3.36). Catalysed by naphthoate synthase: RPIT_12280.
7) 1,4-Dihydroxy-2-naphthoyl-CoA <=> 1,4-Dihydroxy-2-naphthoate. Reaction R07262. No gene is listed for this step.
8) 1,4-Dihydroxy-2-naphthoate + all-trans-Polyprenyl diphosphate <=> Demethylmenaquinol. all-trans-Polyprenyl diphosphate + 1,4-Dihydroxy-2-naphthoate <=> Demethylmenaquinol + Diphosphate + CO2 (R10757, EC 2.5.1.74). Catalysed by 1,4-dihydroxy-2-naphthoate polyprenyltransferase: RPIT_02575.
9) Demethylmenaquinol <=> Menaquinol. Demethylmenaquinol + S-Adenosyl-L-methionine <=> Menaquinol + S-Adenosyl-L-homocysteine (R09736, EC 2.1.1.163). Catalysed by demethylmenaquinone methyltransferase / 2-methoxy-6-polyprenyl-1,4-benzoquinol methylase: RPIT_02595.

Reaction sequence 44
1) UDP <=> dUDP. Reaction R02018 (RPIT_07020), as in step 7 of reaction sequence 38.
2) dUDP <=> dUTP. Reaction R02331 (RPIT_08765), as in step 8 of reaction sequence 38.
3) dUTP <=> dUMP. dUTP + H2O <=> dUMP + Diphosphate (R02100, EC 3.6.1.23). Catalysed by dUTP diphosphatase: RPIT_05550.
4) dUMP <=> dTMP. dUMP + 5,10-Methylenetetrahydrofolate <=> Dihydrofolate + dTMP (R02101, EC 2.1.1.45). Catalysed by thymidylate synthase: RPIT_09490.
5) dTMP <=> dTDP. ATP + dTMP <=> ADP + dTDP (R02094, EC 2.7.4.9). Catalysed by dTMP kinase: RPIT_01465.
6) dTDP <=> dTTP. ATP + dTDP <=> ADP + dTTP (R02093, EC 2.7.4.6). Catalysed by nucleoside-diphosphate kinase: RPIT_08765.

Reaction sequence 45 (genes listed for only part of it)
1) Phosphoenolpyruvate + D-Erythrose 4-phosphate <=> 2-Dehydro-3-deoxy-D-arabino-heptonate 7-phosphate. Phosphoenolpyruvate + D-Erythrose 4-phosphate + H2O <=> 2-Dehydro-3-deoxy-D-arabino-heptonate 7-phosphate + Orthophosphate (R01826, EC 2.5.1.54). Catalysed by 3-deoxy-7-phosphoheptulonate synthase: RPIT_03795.
2) 2-Dehydro-3-deoxy-D-arabino-heptonate 7-phosphate <=> 3-Dehydroquinate. Reaction R03083. No gene is listed for this step.
3) 3-Dehydroquinate <=> 3-Dehydroshikimate. 3-Dehydroquinate <=> 3-Dehydroshikimate + H2O (R03084, EC 4.2.1.10). Catalysed by 3-dehydroquinate dehydratase II: RPIT_09560.
4) 3-Dehydroshikimate <=> Shikimate. Reaction R02413. No gene is listed for this step.
5) Shikimate <=> Shikimate 3-phosphate. ATP + Shikimate <=> ADP + Shikimate 3-phosphate (R02412, EC 2.7.1.71). Catalysed by shikimate kinase: RPIT_06210.
6) Shikimate 3-phosphate <=> 5-O-(1-Carboxyvinyl)-3-phosphoshikimate. Phosphoenolpyruvate + Shikimate 3-phosphate <=> Orthophosphate + 5-O-(1-Carboxyvinyl)-3-phosphoshikimate (R03460, EC 2.5.1.19). Catalysed by 3-phosphoshikimate 1-carboxyvinyltransferase: RPIT_06815.
7) 5-O-(1-Carboxyvinyl)-3-phosphoshikimate <=> Chorismate. 5-O-(1-Carboxyvinyl)-3-phosphoshikimate <=> Chorismate + Orthophosphate (R01714, EC 4.2.3.5). Catalysed by chorismate synthase: RPIT_06215.

Reaction sequence 46 (genes listed for only part of it)
1) D-Glucose 1-phosphate <=> ADP-glucose. Reaction R00948 (RPIT_10165, RPIT_13025), as in step 3 of reaction sequence 22.
2) ADP-glucose <=> Amylose. Reaction R02421. No gene is listed for this step.
3) Amylose <=> Starch. Reaction R02110 (RPIT_06560, RPIT_11340), as in step 5 of reaction sequence 22.
4) Starch <=> Maltodextrin. Starch + n H2O <=> (n+1) Maltodextrin (R11261, EC 3.2.1.68). Catalysed by isoamylase: RPIT_14320.
5) Maltodextrin <=> 1-alpha-D-[(1->4)-alpha-D-Glucosyl](n-1)-alpha-D-glucopyranoside (R01824, EC 5.4.99.15). Catalysed by (1->4)-alpha-D-glucan 1-alpha-D-glucosylmutase: RPIT_06580.
6) 1-alpha-D-[(1->4)-alpha-D-Glucosyl](n-1)-alpha-D-glucopyranoside <=> alpha,alpha-Trehalose. 1-alpha-D-[(1->4)-alpha-D-Glucosyl](n-1)-alpha-D-glucopyranoside + H2O <=> alpha,alpha-Trehalose + Maltodextrin (R11256, EC 3.2.1.141). Catalysed by maltooligosyltrehalose trehalohydrolase: RPIT_06585.

Reaction sequence 47 (genes listed for only part of it)
1) Nitrate <=> Nitrite. Reaction R00798 (RPIT_10895, RPIT_02130, RPIT_02135, RPIT_10900, RPIT_02145), as in step 1 of reaction sequence 18.
2) Nitrite <=> Nitric oxide. Nitric oxide + H2O + Ferricytochrome c <=> Nitrite + Ferrocytochrome c + H+ (R00783, EC 1.7.2.1). Catalysed by nitrite reductase (NO-forming): RPIT_11060. Alternatively: Nitric oxide + H2O + Oxidized azurin <=> Nitrite + Reduced azurin + H+ (R00785, EC 1.7.2.1). Catalysed by nitrite reductase (NO-forming): RPIT_11060.
3) Nitric oxide <=> Nitrous oxide. 2 Nitric oxide + 2 Ferrocytochrome c + 2 H+ <=> Nitrous oxide + 2 Ferricytochrome c + H2O (R00294, EC 1.7.2.5). Catalysed by nitric oxide reductase subunit B: RPIT_04295.
4) Nitrous oxide <=> Nitrogen. Reaction R02804. No gene is listed for this step.

Reaction sequence 48 (genes listed for only part of it)
1) Acetyl-CoA <=> Malonyl-CoA. ATP + Acetyl-CoA + HCO3- <=> ADP + Orthophosphate + Malonyl-CoA (R00742, EC 6.4.1.2). Catalysed by acetyl-CoA/propionyl-CoA/long-chain acyl-CoA carboxylase, biotin carboxylase, biotin carboxyl carrier protein: RPIT_09685.
2) Malonyl-CoA <=> Malonyl-[acyl-carrier protein]. Malonyl-CoA + Acyl-carrier protein <=> CoA + Malonyl-[acyl-carrier protein] (R01626, EC 2.3.1.39). Catalysed by [acyl-carrier-protein] S-malonyltransferase: RPIT_05210.
3) From the substrate of step 1: Acetyl-CoA <=> Acetyl-[acyl-carrier protein]. Reaction R01624. No gene is listed for this step.
4) Acetyl-[acyl-carrier protein] + Malonyl-[acyl-carrier protein] <=> Acetoacetyl-[acp]. Acetyl-[acyl-carrier protein] + Malonyl-[acyl-carrier protein] <=> Acetoacetyl-[acp] + CO2 + Acyl-carrier protein (R04355, EC 2.3.1.179). Catalysed by 3-oxoacyl-[acyl-carrier-protein] synthase II: RPIT_05195.
Alternative to steps 3-4: Acetyl-CoA + Malonyl-[acyl-carrier protein] <=> Acetoacetyl-[acp]. Acetyl-CoA + Malonyl-[acyl-carrier protein] <=> Acetoacetyl-[acp] + CoA + CO2 (R10707, EC 2.3.1.180). Catalysed by 3-oxoacyl-[acyl-carrier-protein] synthase III: RPIT_05205.

Reaction sequence 49 (genes listed for only part of it)
1) GTP <=> (8S)-3',8-Cyclo-7,8-dihydroguanosine 5'-triphosphate. GTP + S-Adenosyl-L-methionine + Reduced acceptor <=> (8S)-3',8-Cyclo-7,8-dihydroguanosine 5'-triphosphate + 5'-Deoxyadenosine + L-Methionine + Acceptor (R09394, EC 4.1.99.22). Catalysed by GTP 3',8-cyclase: RPIT_02115.
2) (8S)-3',8-Cyclo-7,8-dihydroguanosine 5'-triphosphate <=> Precursor Z. (8S)-3',8-Cyclo-7,8-dihydroguanosine 5'-triphosphate + H2O <=> Precursor Z + Diphosphate (R11372, EC 4.6.1.17). Catalysed by cyclic pyranopterin monophosphate synthase: RPIT_02340.
3) Precursor Z <=> Molybdopterin. Precursor Z + 2 Thiocarboxy-[sulfur-carrier protein] <=> Molybdopterin + 2 Sulfur-carrier protein (R09395, EC 2.8.1.12). Catalysed by molybdopterin synthase catalytic subunit: RPIT_02160.
4) Molybdopterin <=> Adenylated molybdopterin. Reaction R09726. No gene is listed for this step.
5) Adenylated molybdopterin <=> Molybdoenzyme molybdenum cofactor. Adenylated molybdopterin + Molybdate <=> Molybdoenzyme molybdenum cofactor + AMP + H2O (R09735, EC 2.10.1.1). Catalysed by molybdopterin molybdotransferase: RPIT_02170, RPIT_11025.

Reaction sequence 50 (genes listed for only part of it)
1) AMP <=> IMP. Reaction R00181. No gene is listed for this step.
2) IMP <=> Inosine. IMP + H2O <=> Inosine + Orthophosphate (R01126, EC 3.1.3.5). Catalysed by 5'-nucleotidase: RPIT_00345; 5'-nucleotidase: RPIT_01105.
3) From the substrate of step 1: AMP <=> Adenosine. AMP + H2O <=> Adenosine + Orthophosphate (R00183, EC 3.1.3.5). Catalysed by 5'-nucleotidase: RPIT_00345; 5'-nucleotidase: RPIT_01105.
4) Adenosine <=> Inosine. Adenosine + H2O <=> Inosine + Ammonia (R01560, EC 3.5.4.4). Catalysed by adenosine deaminase: RPIT_09755, RPIT_14520.
5) Inosine <=> Hypoxanthine. Inosine + Orthophosphate <=> Hypoxanthine + alpha-D-Ribose 1-phosphate (R01863, EC 2.4.2.1). Catalysed by purine-nucleoside phosphorylase: RPIT_09705; purine-nucleoside phosphorylase: RPIT_02785.
6) Hypoxanthine <=> Xanthine. Reaction R01768 or R01769. No gene is listed for this step.
7) Xanthine <=> Urate. Reaction R02103 or R02107. No gene is listed for this step.

Reaction sequence 51
1) Dimethylallyl diphosphate + Isopentenyl diphosphate <=> Geranyl diphosphate. Dimethylallyl diphosphate + Isopentenyl diphosphate <=> Diphosphate + Geranyl diphosphate (R01658, EC 2.5.1.1). Catalysed by geranylgeranyl diphosphate synthase, type I: RPIT_03825, RPIT_13200.
2) Geranyl diphosphate + Isopentenyl diphosphate <=> trans,trans-Farnesyl diphosphate. Geranyl diphosphate + Isopentenyl diphosphate <=> Diphosphate + trans,trans-Farnesyl diphosphate (R02003, EC 2.5.1.10). Catalysed by geranylgeranyl diphosphate synthase, type I: RPIT_03825, RPIT_13200.
3) trans,trans-Farnesyl diphosphate + Isopentenyl diphosphate <=> Geranylgeranyl diphosphate. trans,trans-Farnesyl diphosphate + Isopentenyl diphosphate <=> Diphosphate + Geranylgeranyl diphosphate (R02061, EC 2.5.1.29). Catalysed by geranylgeranyl diphosphate synthase, type I: RPIT_03825, RPIT_13200.

Reaction sequence 52 (genes listed for only part of it)
1) L-Methionine <=> S-Adenosyl-L-methionine. Orthophosphate + Diphosphate + S-Adenosyl-L-methionine <=> ATP + L-Methionine + H2O (R00177, EC 2.5.1.6). Catalysed by S-adenosylmethionine synthetase: RPIT_06150.
2) S-Adenosyl-L-methionine <=> S-Adenosyl-L-homocysteine. S-Adenosyl-L-methionine + DNA cytosine <=> S-Adenosyl-L-homocysteine + 5-Methylcytosine in DNA (R04858, EC 2.1.1.37). Catalysed by DNA (cytosine-5)-methyltransferase 1: RPIT_09115.
3) S-Adenosyl-L-homocysteine <=> L-Homocysteine. S-Adenosyl-L-homocysteine + H2O <=> Adenosine + L-Homocysteine (R00192, EC 3.13.2.1). Catalysed by adenosylhomocysteinase: RPIT_09555.
4) L-Serine + L-Homocysteine <=> L-Cystathionine. Reaction R01290. No gene is listed for this step.

Reaction sequence 53 (genes listed for only part of it)
1) IMP <=> N6-(1,2-Dicarboxyethyl)-AMP. GTP + IMP + L-Aspartate <=> GDP + Orthophosphate + N6-(1,2-Dicarboxyethyl)-AMP (R01135, EC 6.3.4.4). Catalysed by adenylosuccinate synthase: RPIT_01875.
2) N6-(1,2-Dicarboxyethyl)-AMP <=> AMP. N6-(1,2-Dicarboxyethyl)-AMP <=> Fumarate + AMP (R01083, EC 4.3.2.2). Catalysed by adenylosuccinate lyase: RPIT_01945.
3) AMP => ADP. Reaction R00127 or R00333. No gene is listed for this step.
4) ADP <=> ATP. ATP + NDP <=> ADP + Nucleoside triphosphate (R00331, EC 2.7.4.6). Catalysed by nucleoside-diphosphate kinase: RPIT_08765.

Reaction sequence 54 (genes listed for only part of it)
1) Pantothenate <=> D-4'-Phosphopantothenate. ATP + Pantothenate <=> ADP + D-4'-Phosphopantothenate (R03018, EC 2.7.1.33). Catalysed by type I pantothenate kinase: RPIT_10090.
2) D-4'-Phosphopantothenate <=> (R)-4'-Phosphopantothenoyl-L-cysteine. Reaction R04230 or R04231. No gene is listed for this step.
3) (R)-4'-Phosphopantothenoyl-L-cysteine <=> Pantetheine 4'-phosphate. Reaction R03269. No gene is listed for this step.
4) Pantetheine 4'-phosphate <=> Dephospho-CoA. ATP + Pantetheine 4'-phosphate <=> Diphosphate + Dephospho-CoA (R03035, EC 2.7.7.3). Catalysed by pantetheine-phosphate adenylyltransferase: RPIT_08700.
5) Dephospho-CoA <=> CoA. ATP + Dephospho-CoA <=> ADP + CoA (R00130, EC 2.7.1.24). Catalysed by dephospho-CoA kinase: RPIT_04125.

Reaction sequence 55
1) Propanoyl-CoA <=> (S)-Methylmalonyl-CoA. ATP + Propanoyl-CoA + HCO3- <=> ADP + Orthophosphate + (S)-Methylmalonyl-CoA (R01859, EC 6.4.1.3). Catalysed by acetyl-CoA/propionyl-CoA/long-chain acyl-CoA carboxylase, biotin carboxylase, biotin carboxyl carrier protein: RPIT_09685; propionyl-CoA/long-chain acyl-CoA carboxylase carboxyl transferase subunit: RPIT_09655.
2) (S)-Methylmalonyl-CoA <=> (R)-Methylmalonyl-CoA. (R)-Methylmalonyl-CoA <=> (S)-Methylmalonyl-CoA (R02765, EC 5.1.99.1). Catalysed by methylmalonyl-CoA/ethylmalonyl-CoA epimerase: RPIT_06605.
3) (R)-Methylmalonyl-CoA <=> Succinyl-CoA (R00833, EC 5.4.99.2). Catalysed by methylmalonyl-CoA mutase: RPIT_12590, RPIT_12595.

Reaction sequence 56 (genes listed for only part of it)
1) Pyruvate <=> (R)-2-Methylmalate. Reaction R07399. No gene is listed for this step.
2) (R)-2-Methylmalate <=> 2-Methylmaleate. (R)-2-Methylmalate <=> 2-Methylmaleate + H2O (R03896, EC 4.2.1.35). Catalysed by 3-isopropylmalate/(R)-2-methylmalate dehydratase large subunit: RPIT_07905; 3-isopropylmalate/(R)-2-methylmalate dehydratase small subunit: RPIT_07900.
3) 2-Methylmaleate <=> D-erythro-3-Methylmalate. 2-Methylmaleate + H2O <=> D-erythro-3-Methylmalate (R03898, EC 4.2.1.35). Catalysed by 3-isopropylmalate/(R)-2-methylmalate dehydratase large subunit: RPIT_07905; 3-isopropylmalate/(R)-2-methylmalate dehydratase small subunit: RPIT_07900.
4) D-erythro-3-Methylmalate <=> 2-Oxobutanoate. 2-Oxobutanoate + CO2 + NADH + H+ <=> D-erythro-3-Methylmalate + NAD+ (R00994, EC 1.1.1.85). Catalysed by 3-isopropylmalate dehydrogenase: RPIT_07945.

Reaction sequence 57 (genes listed for only part of it)
1) D-Galactose <=> alpha-D-Galactose (R10619, EC 5.1.3.3). Catalysed by aldose 1-epimerase: RPIT_07070.
2) alpha-D-Galactose <=> alpha-D-Galactose 1-phosphate. ATP + alpha-D-Galactose <=> ADP + alpha-D-Galactose 1-phosphate (R01092, EC 2.7.1.6). Catalysed by galactokinase: RPIT_02550, RPIT_06775.
3) alpha-D-Galactose 1-phosphate + UDP-glucose <=> UDP-alpha-D-galactose + D-Glucose 1-phosphate. Reaction R00955. No gene is listed for this step.
4) UDP-alpha-D-galactose <=> UDP-glucose. UDP-glucose <=> UDP-alpha-D-galactose (R00291, EC 5.1.3.2). Catalysed by UDP-glucose 4-epimerase: RPIT_13780, RPIT_14805.

Reaction sequence 58 (genes listed for only part of it)
1) GMP <=> Guanosine. GMP + H2O <=> Guanosine + Orthophosphate (R01227, EC 3.1.3.5). Catalysed by 5'-nucleotidase: RPIT_00345; 5'-nucleotidase: RPIT_01105.
2) Guanosine <=> Guanine. Guanosine + Orthophosphate <=> Guanine + alpha-D-Ribose 1-phosphate (R02147, EC 2.4.2.1). Catalysed by purine-nucleoside phosphorylase: RPIT_09705; purine-nucleoside phosphorylase: RPIT_02785.
3) Guanine <=> Xanthine. Guanine + H2O <=> Xanthine + Ammonia (R01676, EC 3.5.4.3). Catalysed by guanine deaminase: RPIT_12635.
4) Xanthine <=> Urate. Reaction R02103 or R02107. No gene is listed for this step.

Reaction sequence 59 (genes listed for only part of it)
1) Glycine + NAD+ <=> ADP-5-ethyl-4-methylthiazole-2-carboxylate. Reaction R12026. No gene is listed for this step.
2) ADP-5-ethyl-4-methylthiazole-2-carboxylate <=> 2-(2-Carboxy-4-methylthiazol-5-yl)ethyl phosphate. Reaction R10711. No gene is listed for this step.
3) New starting compound: Aminoimidazole ribotide <=> 4-Amino-2-methyl-5-(phosphooxymethyl)pyrimidine. Reaction R03472. No gene is listed for this step.
4) 4-Amino-2-methyl-5-(phosphooxymethyl)pyrimidine <=> 4-Amino-5-hydroxymethyl-2-methylpyrimidine diphosphate. Reaction R04509 (RPIT_11845), as in step 3 of reaction sequence 24.
5) 4-Amino-5-hydroxymethyl-2-methylpyrimidine diphosphate + 2-(2-Carboxy-4-methylthiazol-5-yl)ethyl phosphate <=> Thiamin monophosphate. 4-Amino-5-hydroxymethyl-2-methylpyrimidine diphosphate + 2-(2-Carboxy-4-methylthiazol-5-yl)ethyl phosphate <=> Thiamin monophosphate + Diphosphate + CO2 (R10712, EC 2.5.1.3). Catalysed by thiamine-phosphate pyrophosphorylase: RPIT_03815, RPIT_11840.
6) Thiamin monophosphate <=> Thiamin diphosphate. ATP + Thiamin monophosphate <=> ADP + Thiamin diphosphate (R00617, EC 2.7.4.16). Catalysed by thiamine-monophosphate kinase: RPIT_07125.

Reaction sequence 60
1) L-Glutamate <=> gamma-L-Glutamyl-L-cysteine. ATP + L-Glutamate + L-Cysteine <=> ADP + Orthophosphate + gamma-L-Glutamyl-L-cysteine (R00894, EC 6.3.2.2). Catalysed by glutamate---cysteine ligase / carboxylate-amine ligase: RPIT_06940.
2) gamma-L-Glutamyl-L-cysteine <=> Glutathione. ATP + gamma-L-Glutamyl-L-cysteine + Glycine <=> ADP + Orthophosphate + Glutathione (R00497, EC 6.3.2.3). Catalysed by glutathione synthase: RPIT_12030.

Reaction sequence 61 (genes listed for only part of it)
1) Octanoyl-[acp] <=> [Lipoyl-carrier protein E2]-N6-octanoyl-L-lysine. Octanoyl-[acp] + Lipoyl-carrier protein E2 <=> [Lipoyl-carrier protein E2]-N6-octanoyl-L-lysine + Acyl-carrier protein (R12427, EC 2.3.1.181). Catalysed by lipoyl(octanoyl) transferase: RPIT_03570.
2) [Lipoyl-carrier protein E2]-N6-octanoyl-L-lysine <=> Enzyme N6-(dihydrolipoyl)lysine. Reaction R12423. No gene is listed for this step.
3) From the substrate of step 1: Octanoyl-[acp] <=> [Glycine cleavage system H]-N6-octanoyl-L-lysine. Octanoyl-[acp] + Glycine cleavage system H <=> [Glycine cleavage system H]-N6-octanoyl-L-lysine + Acyl-carrier protein (R12428, EC 2.3.1.181). Catalysed by lipoyl(octanoyl) transferase: RPIT_03570.
4) [Glycine cleavage system H]-N6-octanoyl-L-lysine <=> Dihydrolipoylprotein. Reaction R12424. No gene is listed for this step.

Reaction sequence 62 (genes listed for only part of it)
1) UDP-N-acetyl-alpha-D-glucosamine <=> UDP-N-acetyl-2-amino-2-deoxy-D-glucuronate. UDP-N-acetyl-alpha-D-glucosamine + 2 NAD+ + H2O <=> UDP-N-acetyl-2-amino-2-deoxy-D-glucuronate + 2 NADH + 2 H+ (R00421, EC 1.1.1.136). Catalysed by UDP-N-acetyl-D-glucosamine/UDP-N-acetyl-D-galactosamine dehydrogenase: RPIT_14040.
2) UDP-N-acetyl-2-amino-2-deoxy-D-glucuronate <=> UDP-N-acetyl-D-galactosaminuronic acid. Reaction R08706. No gene is listed for this step.
3) From the substrate of step 1: UDP-N-acetyl-alpha-D-glucosamine <=> UDP-N-acetyl-D-galactosamine. Reaction R00418. No gene is listed for this step.
4) UDP-N-acetyl-D-galactosamine <=> UDP-N-acetyl-D-galactosaminuronic acid. UDP-N-acetyl-D-galactosamine + 2 NAD+ + H2O <=> UDP-N-acetyl-D-galactosaminuronic acid + 2 NADH + 2 H+ (R06894, EC 1.1.1.-). Catalysed by UDP-N-acetyl-D-glucosamine/UDP-N-acetyl-D-galactosamine dehydrogenase: RPIT_14040.

Reaction sequence 63 (genes listed for only part of it)
1) Lycopene <=> gamma-Carotene (R05341, EC 5.5.1.19). Catalysed by lycopene beta-cyclase: RPIT_00795.
2) gamma-Carotene <=> beta-Carotene (R03824, EC 5.5.1.19). Catalysed by lycopene beta-cyclase: RPIT_00795.
3) beta-Carotene => beta-Cryptoxanthin. Reaction R07558. No gene is listed for this step.
4) beta-Cryptoxanthin => Zeaxanthin. Reaction R07559. No gene is listed for this step.

Further reactions
Acetoacetyl-[acp] <=> (3R)-3-Hydroxybutanoyl-[acyl-carrier protein]. (3R)-3-Hydroxybutanoyl-[acyl-carrier protein] + NADP+ <=> Acetoacetyl-[acp] + NADPH + H+ (R04533, EC 1.1.1.100). Catalysed by 3-oxoacyl-[acyl-carrier protein] reductase: RPIT_01930, RPIT_07160.
Butyryl-[acp] + Malonyl-[acyl-carrier protein] <=> 3-Oxohexanoyl-[acp]. Butyryl-[acp] + Malonyl-[acyl-carrier protein] <=> 3-Oxohexanoyl-[acp] + CO2 + Acyl-carrier protein (R04952, EC 2.3.1.179). Catalysed by 3-oxoacyl-[acyl-carrier-protein] synthase II: RPIT_05195.
3-Oxohexanoyl-[acp] <=> (3R)-3-Hydroxyhexanoyl-[acyl-carrier protein]. (3R)-3-Hydroxyhexanoyl-[acyl-carrier protein] + NADP+ <=> 3-Oxohexanoyl-[acp] + NADPH + H+ (R04953, EC 1.1.1.100). Catalysed by 3-oxoacyl-[acyl-carrier protein] reductase: RPIT_01930, RPIT_07160.
Hexanoyl-[acp] + Malonyl-[acyl-carrier protein] <=> 3-Oxooctanoyl-[acp]. Hexanoyl-[acp] + Malonyl-[acyl-carrier protein] <=> 3-Oxooctanoyl-[acp] + CO2 + Acyl-carrier protein (R04957, EC 2.3.1.179). Catalysed by 3-oxoacyl-[acyl-carrier-protein] synthase II: RPIT_05195.
3-Oxooctanoyl-[acp] <=> (3R)-3-Hydroxyoctanoyl-[acyl-carrier protein]. (3R)-3-Hydroxyoctanoyl-[acyl-carrier protein] + NADP+ <=> 3-Oxooctanoyl-[acp] + NADPH + H+ (R04536, EC 1.1.1.100). Catalysed by 3-oxoacyl-[acyl-carrier protein] reductase: RPIT_01930, RPIT_07160.
Octanoyl-[acp] + Malonyl-[acyl-carrier protein] <=> 3-Oxodecanoyl-[acp]. Octanoyl-[acp] + Malonyl-[acyl-carrier protein] <=> 3-Oxodecanoyl-[acp] + CO2 + Acyl-carrier protein (R04960, EC 2.3.1.179). Catalysed by 3-oxoacyl-[acyl-carrier-protein] synthase II: RPIT_05195.
3-Oxodecanoyl-[acp] <=> (3R)-3-Hydroxydecanoyl-[acyl-carrier protein]. (3R)-3-Hydroxydecanoyl-[acyl-carrier protein] + NADP+ <=> 3-Oxodecanoyl-[acp] + NADPH (R04534, EC 1.1.1.100). Catalysed by 3-oxoacyl-[acyl-carrier protein] reductase: RPIT_01930, RPIT_07160.
Decanoyl-[acp] + Malonyl-[acyl-carrier protein] <=> 3-Oxododecanoyl-[acp]. Decanoyl-[acp] + Malonyl-[acyl-carrier protein] <=> 3-Oxododecanoyl-[acp] + CO2 + Acyl-carrier protein (R04963, EC 2.3.1.179). Catalysed by 3-oxoacyl-[acyl-carrier-protein] synthase II: RPIT_05195.
3-Oxododecanoyl-[acp] <=> (3R)-3-Hydroxydodecanoyl-[acyl-carrier protein]. (3R)-3-Hydroxydodecanoyl-[acyl-carrier protein] + NADP+ <=> 3-Oxododecanoyl-[acp] + NADPH + H+ (R04964, EC 1.1.1.100). Catalysed by 3-oxoacyl-[acyl-carrier protein] reductase: RPIT_01930, RPIT_07160.
Dodecanoyl-[acyl-carrier protein] + Malonyl-[acyl-carrier protein] <=> 3-Oxotetradecanoyl-[acp]. Dodecanoyl-[acyl-carrier protein] + Malonyl-[acyl-carrier protein] <=> 3-Oxotetradecanoyl-[acp] + CO2 + Acyl-carrier protein (R04726, EC 2.3.1.179). Catalysed by 3-oxoacyl-[acyl-carrier-protein] synthase II: RPIT_05195.
3-Oxotetradecanoyl-[acp] <=> (3R)-3-Hydroxytetradecanoyl-[acyl-carrier protein]. (3R)-3-Hydroxytetradecanoyl-[acyl-carrier protein] + NADP+ <=> 3-Oxotetradecanoyl-[acp] + NADPH + H+ (R04566, EC 1.1.1.100). Catalysed by 3-oxoacyl-[acyl-carrier protein] reductase: RPIT_01930, RPIT_07160.
Tetradecanoyl-[acp] + Malonyl-[acyl-carrier protein] <=> 3-Oxohexadecanoyl-[acp]. Tetradecanoyl-[acp] + Malonyl-[acyl-carrier protein] <=> 3-Oxohexadecanoyl-[acp] + CO2 + Acyl-carrier protein (R04968, EC 2.3.1.179). Catalysed by 3-oxoacyl-[acyl-carrier-protein] synthase II: RPIT_05195.
3-Oxohexadecanoyl-[acp] <=> (3R)-3-Hydroxypalmitoyl-[acyl-carrier protein]. (3R)-3-Hydroxypalmitoyl-[acyl-carrier protein] + NADP+ <=> 3-Oxohexadecanoyl-[acp] + NADPH + H+ (R04543, EC 1.1.1.100). Catalysed by 3-oxoacyl-[acyl-carrier protein] reductase: RPIT_01930, RPIT_07160.
Palmitoyl-CoA <=> trans-Hexadec-2-enoyl-CoA. Palmitoyl-CoA + FAD <=> trans-Hexadec-2-enoyl-CoA + FADH2 (R01279, EC 1.3.3.6). Catalysed by acyl-CoA oxidase: RPIT_01915.
Tetradecanoyl-CoA <=> trans-Tetradec-2-enoyl-CoA. Tetradecanoyl-CoA + FAD <=> trans-Tetradec-2-enoyl-CoA + FADH2 (R03990, EC 1.3.3.6). Catalysed by acyl-CoA oxidase: RPIT_01915.
Lauroyl-CoA <=> 2-trans-Dodecenoyl-CoA. Lauroyl-CoA + FAD <=> 2-trans-Dodecenoyl-CoA + FADH2 (R03857, EC 1.3.3.6). Catalysed by acyl-CoA oxidase: RPIT_01915.
Decanoyl-CoA <=> trans-Dec-2-enoyl-CoA. Decanoyl-CoA + FAD <=> trans-Dec-2-enoyl-CoA + FADH2 (R04754, EC 1.3.3.6). Catalysed by acyl-CoA oxidase: RPIT_01915.
Octanoyl-CoA <=> trans-Oct-2-enoyl-CoA. Octanoyl-CoA + FAD <=> trans-Oct-2-enoyl-CoA + FADH2 (R03777, EC 1.3.3.6). Catalysed by acyl-CoA oxidase: RPIT_01915.
Hexanoyl-CoA <=> trans-Hex-2-enoyl-CoA. Hexanoyl-CoA + FAD <=> trans-Hex-2-enoyl-CoA + FADH2 (R04751, EC 1.3.3.6). Catalysed by acyl-CoA oxidase: RPIT_01915.
3-Oxohexanoyl-CoA <=> Butanoyl-CoA + Acetyl-CoA. Acetyl-CoA + Butanoyl-CoA <=> CoA + 3-Oxohexanoyl-CoA (R01177, EC 2.3.1.9). Catalysed by acetyl-CoA C-acetyltransferase: RPIT_01925.
Butanoyl-CoA <=> Crotonoyl-CoA. Butanoyl-CoA + FAD <=> FADH2 + Crotonoyl-CoA (R01175, EC 1.3.3.6). Catalysed by acyl-CoA oxidase: RPIT_01915.
Acetoacetyl-CoA <=> Acetyl-CoA. 2 Acetyl-CoA <=> CoA + Acetoacetyl-CoA (R00238, EC 2.3.1.9). Catalysed by acetyl-CoA C-acetyltransferase: RPIT_01925.
Long-chain trans-2-enoyl-[acyl-carrier protein] => Long-chain acyl-[acyl-carrier protein]. Long-chain acyl-[acyl-carrier protein] + NAD+ <=> Long-chain trans-2-enoyl-[acyl-carrier protein] + NADH + H+ (R13261, EC 1.3.1.118). Catalysed by meromycolic acid enoyl-[acyl-carrier protein] reductase: RPIT_04435.
Very-long-chain trans-2-enoyl-[acyl-carrier protein] => Very-long-chain acyl-[acyl-carrier protein]. Very-long-chain acyl-[acyl-carrier protein] + NAD+ <=> Very-long-chain trans-2-enoyl-[acyl-carrier protein] + NADH + H+ (R13265, EC 1.3.1.118). Catalysed by meromycolic acid enoyl-[acyl-carrier protein] reductase: RPIT_04435.
Ultra-long-chain mono-unsaturated trans-2-enoyl-[acyl-carrier protein] <=> Ultra-long-chain mono-unsaturated acyl-[acyl-carrier protein]. Ultra-long-chain mono-unsaturated acyl-[acyl-carrier protein] + NAD+ <=> Ultra-long-chain mono-unsaturated trans-2-enoyl-[acyl-carrier protein] + NADH + H+ (R13269, EC 1.3.1.118). Catalysed by meromycolic acid enoyl-[acyl-carrier protein] reductase: RPIT_04435.
Ultra-long-chain di-unsaturated trans-2-enoyl-[acyl-carrier protein] <=> Ultra-long-chain di-unsaturated acyl-[acyl-carrier protein]. Ultra-long-chain di-unsaturated acyl-[acyl-carrier protein] + NAD+ <=> Ultra-long-chain di-unsaturated trans-2-enoyl-[acyl-carrier protein] + NADH + H+ (R13273, EC 1.3.1.118). Catalysed by meromycolic acid enoyl-[acyl-carrier protein] reductase: RPIT_04435.
Catechol <=> 2-Hydroxymuconate semialdehyde. Catechol + Oxygen <=> 2-Hydroxymuconate semialdehyde (R00816, EC 1.13.11.2). Catalysed by catechol 2,3-dioxygenase: RPIT_12905.
4-Methylcatechol <=> 2-Hydroxy-5-methyl-cis,cis-muconic semialdehyde. 4-Methylcatechol + Oxygen <=> 2-Hydroxy-5-methyl-cis,cis-muconic semialdehyde (R05295, EC 1.13.11.2). Catalysed by catechol 2,3-dioxygenase: RPIT_12905.
OPC8-CoA <=> trans-2-Enoyl-OPC8-CoA. OPC8-CoA + FAD <=> trans-2-Enoyl-OPC8-CoA + FADH2 (R07888, EC 1.3.3.6). Catalysed by acyl-CoA oxidase: RPIT_01915.
OPC6-CoA <=> trans-2-Enoyl-OPC6-CoA. OPC6-CoA + FAD <=> trans-2-Enoyl-OPC6-CoA + FADH2 (R07892, EC 1.3.3.6). Catalysed by acyl-CoA oxidase: RPIT_01915.
OPC4-CoA <=> trans-2-Enoyl-OPC4-CoA. OPC4-CoA + FAD <=> trans-2-Enoyl-OPC4-CoA + FADH2 (R07896, EC 1.3.3.6). Catalysed by acyl-CoA oxidase: RPIT_01915.
(2S)-Ethylmalonyl-CoA <=> (2R)-Ethylmalonyl-CoA (R09979, EC 5.1.99.1). Catalysed by methylmalonyl-CoA/ethylmalonyl-CoA epimerase: RPIT_06605.
2-Oxoglutarate <=> L-Glutamate. L-Glutamate + NADP+ + H2O <=> 2-Oxoglutarate + Ammonia + NADPH + H+ (R00248, EC 1.4.1.13, 1.4.1.4). Catalysed by glutamate dehydrogenase (NADP+): RPIT_04525; glutamate synthase (NADPH) large chain: RPIT_06420; glutamate synthase (NADPH) small chain: gltD (RPIT_06415).
D-Erythrose 4-phosphate + Glycerone phosphate <=> Sedoheptulose 1,7-bisphosphate. Sedoheptulose 1,7-bisphosphate <=> Glycerone phosphate + D-Erythrose 4-phosphate (R01829, EC 4.1.2.13). Catalysed by fructose-bisphosphate aldolase, class I: RPIT_09190; fructose-bisphosphate aldolase, class II: RPIT_11555.
4-Methylthio-2-oxobutanoic acid <=> L-Methionine. 4-Methylthio-2-oxobutanoic acid + L-Glutamate <=> L-Methionine + 2-Oxoglutarate (R07396, EC 2.6.1.57). Catalysed by aromatic-amino-acid transaminase: RPIT_06935.
Uroporphyrinogen III <=> Precorrin 2. 2 S-Adenosyl-L-methionine + Uroporphyrinogen III <=> 2 S-Adenosyl-L-homocysteine + Precorrin 2 (R03194, EC 2.1.1.107). Catalysed by uroporphyrin-III C-methyltransferase: RPIT_00040; uroporphyrinogen III methyltransferase / synthase: RPIT_01700.
2,3-Dimethyl-5-phytylquinol <=> gamma-Tocopherol (R07502, EC 5.5.1.24). Catalysed by tocopherol cyclase: RPIT_10805.

This pathway is Metabolic pathways - Tessaracoccus flavus.
KEGG pathway tfl01100
